One subsystem of Path2Models BMID000000141623, a genome-scale metabolic model of Halorubrum lacusprofundi (strain ATCC 49239 / DSM 5036 / JCM 8891 / ACAM 34): 11 reactions and 11 genes.
The model assigns no subsystems; reactions are grouped by the KEGG pathway of their KEGG reaction, so a group may be only a fragment of its pathway. Arrows are two-way because the pipeline did not curate directions.

1. alpha-D-Glucose 6-phosphate ketol-isomerase, EC 5.3.1.9
   beta-D-fructofuranose 6-phosphate(2-) ⇌ alpha-D-glucose 6-phosphate(2-)  (intracellular)
   Genes: HLAC_RS11365 or MetaCyc_GIWW_2339_MONOMER

2. alpha-D-Glucose 1-phosphate 1,6-phosphomutase, EC 5.4.2.10, 5.4.2.2, 5.4.2.5, 5.4.2.6, 5.4.2.8
   alpha-D-glucose 6-phosphate(2-) ⇌ alpha-D-glucose 1-phosphate(2-)  (intracellular)
   Genes: glmM or MetaCyc_GIWW_1445_MONOMER

3. ATP:alpha-D-glucose 6-phosphotransferase, EC 2.7.1.1, 2.7.1.2
   H(+) + alpha-D-glucose 6-phosphate(2-) + ADP ⇌ ATP + alpha-D-glucose  (intracellular)
   Genes: HLAC_RS00215

4. sucrose alpha-glucohydrolase, EC 3.2.1.20, 3.2.1.21, 3.2.1.22, 3.2.1.26, 3.2.1.48
   sucrose + H2O ⇌ beta-D-fructofuranose + alpha-D-glucose  (intracellular)
   Genes: HLAC_RS12370

5. maltose glucohydrolase, EC 3.2.1.20
   maltose + H2O ⇌ 2 alpha-D-glucose  (intracellular)
   Genes: malQ

6. alpha-D-Glucose 6-phosphate phosphohydrolase, EC 3.1.3.9
   H2O + alpha-D-glucose 6-phosphate(2-) ⇌ phosphate + alpha-D-glucose  (intracellular)
   Genes: HLAC_RS00215

7. ATP:D-fructose 6-phosphotransferase, EC 2.7.1.1, 2.7.1.4
   H(+) + ADP + beta-D-fructofuranose 6-phosphate(2-) ⇌ beta-D-fructofuranose + ATP  (intracellular)
   Genes: HLAC_RS10745

8. Sucrose 6-phosphate fructohydrolase, EC 3.2.1.26, 3.2.1.-
   H2O + Sucrose 6-phosphate ⇌ beta-D-fructofuranose + alpha-D-glucose 6-phosphate(2-)  (intracellular)
   Genes: HLAC_RS12370

9. 1,4-alpha-D-Glucan:1,4-alpha-D-glucan 4-alpha-D-glycosyltransferase, EC 2.4.1.25
   maltose ⇌ D-glucopyranose + linear maltodextrin  (intracellular)
   Genes: malQ

10. Sucrose:2,1-beta-D-fructan 1-beta-D-fructosyltransferase, EC 2.4.1.10
   sucrose + Levan ⇌ D-glucopyranose + Levan  (intracellular)
   Genes: HLAC_RS12350

11. 1,4-(1,3;1,4)-beta-D-Glucan 4-glucanohydrolase, EC 3.2.1.4, 3.2.1.91
   H2O + Cellulose ⇌ cellobiose + Cellulose  (intracellular)
   Genes: HLAC_RS03590 or HLAC_RS11100

Genes: HLAC_RS11365, MetaCyc_GIWW_2339_MONOMER, glmM, MetaCyc_GIWW_1445_MONOMER, HLAC_RS00215, HLAC_RS10745, HLAC_RS12370, HLAC_RS03590, HLAC_RS11100, malQ, HLAC_RS12350

Subsystem: Starch and sucrose metabolism